A KEGG organism pathway
Organism: Anopheles coustani (Eukaryotes > Animals > Insects > Diptera)
Projected from a reference pathway through KEGG orthologs, so not all of it need apply to this organism.
Only part of this genome's gene assignments is listed here.

[Reaction sequence 1]
Step 1: D-Fructose 6-phosphate => D-Glucosamine 6-phosphate. L-Glutamine + D-Fructose 6-phosphate <=> L-Glutamate + D-Glucosamine 6-phosphate (R00768, EC 2.6.1.16). Catalysed by glutamine---fructose-6-phosphate transaminase (isomerizing): 131260766.
Step 2: D-Glucosamine 6-phosphate => N-Acetyl-D-glucosamine 6-phosphate. Acetyl-CoA + D-Glucosamine 6-phosphate <=> CoA + N-Acetyl-D-glucosamine 6-phosphate (R02058, EC 2.3.1.4). Catalysed by glucosamine-phosphate N-acetyltransferase: Gnpnat (131269529).
Step 3: N-Acetyl-D-glucosamine 6-phosphate <=> N-Acetyl-alpha-D-glucosamine 1-phosphate (R08193, EC 5.4.2.3). Catalysed by phosphoacetylglucosamine mutase: nst (131262341).
Step 4: N-Acetyl-alpha-D-glucosamine 1-phosphate => UDP-N-acetyl-alpha-D-glucosamine. UTP + N-Acetyl-alpha-D-glucosamine 1-phosphate <=> Diphosphate + UDP-N-acetyl-alpha-D-glucosamine (R00416, EC 2.7.7.23). Catalysed by UDP-N-acetylglucosamine/UDP-N-acetylgalactosamine diphosphorylase: mmy (131267771).

[Reaction sequence 2]
Step 1: alpha-D-Glucose => alpha-D-Glucose 6-phosphate. ATP + alpha-D-Glucose <=> ADP + alpha-D-Glucose 6-phosphate (R01786, EC 2.7.1.1). Catalysed by hexokinase: Hex-A (131270944).
Step 2: alpha-D-Glucose 6-phosphate => D-Glucose 1-phosphate. D-Glucose 1-phosphate <=> alpha-D-Glucose 6-phosphate (R00959, EC 5.4.2.2). Catalysed by phosphoglucomutase: Pgm1 (131263597).
Step 3: D-Glucose 1-phosphate => UDP-glucose. UTP + D-Glucose 1-phosphate <=> Diphosphate + UDP-glucose (R00289, EC 2.7.7.9). Catalysed by UTP--glucose-1-phosphate uridylyltransferase: UGP (131272192).

[Reaction sequence 3]
Step 1: D-Mannose => D-Mannose 6-phosphate. ATP + D-Mannose <=> ADP + D-Mannose 6-phosphate (R01326, EC 2.7.1.1). Catalysed by hexokinase: Hex-A.
Step 2: D-Mannose 6-phosphate <=> D-Mannose 1-phosphate (R01818, EC 5.4.2.8). Catalysed by phosphomannomutase: Pmm2 (131261258).
Step 3: D-Mannose 1-phosphate => GDP-mannose. GTP + D-Mannose 1-phosphate <=> Diphosphate + GDP-mannose (R00885, EC 2.7.7.13). Catalysed by mannose-1-phosphate guanylyltransferase: Gmppb (131260586).

[Reaction sequence 4]
Step 1: alpha-D-Galactose => alpha-D-Galactose 1-phosphate. ATP + alpha-D-Galactose <=> ADP + alpha-D-Galactose 1-phosphate (R01092, EC 2.7.1.6). Catalysed by galactokinase: 131269251.
Step 2: alpha-D-Galactose 1-phosphate => UDP-alpha-D-galactose. UDP-glucose + alpha-D-Galactose 1-phosphate <=> D-Glucose 1-phosphate + UDP-alpha-D-galactose (R00955, EC 2.7.7.12). Catalysed by UDPglucose--hexose-1-phosphate uridylyltransferase: Galt (131260400).

[Reaction sequence 5]
Step 1: GDP-mannose => GDP-4-dehydro-6-deoxy-D-mannose. GDP-mannose <=> GDP-4-dehydro-6-deoxy-D-mannose + H2O (R00888, EC 4.2.1.47). Catalysed by GDPmannose 4,6-dehydratase: Gmd (131266944).
Step 2: GDP-4-dehydro-6-deoxy-D-mannose => GDP-L-fucose. GDP-L-fucose + NADP+ <=> GDP-4-dehydro-6-deoxy-D-mannose + NADPH + H+ (R05692, EC 1.1.1.271). Catalysed by GDP-L-fucose synthase: Gmer (131262316).

[Reaction sequence 6 (genes listed for only part of it)]
Step 1: UDP-N-acetyl-alpha-D-glucosamine => N-Acetyl-D-mannosamine. Reaction R00414.
Step 2: N-Acetyl-D-mannosamine => N-Acetyl-D-mannosamine 6-phosphate. Reaction R02705.
Step 3: N-Acetyl-D-mannosamine 6-phosphate => N-Acetylneuraminate 9-phosphate. N-Acetylneuraminate 9-phosphate + Orthophosphate <=> N-Acetyl-D-mannosamine 6-phosphate + Phosphoenolpyruvate + H2O (R04435, EC 2.5.1.56, 2.5.1.57). Catalysed by sialic acid synthase: NANS (131261000).
Step 4: N-Acetylneuraminate 9-phosphate => N-Acetylneuraminate. N-Acetylneuraminate 9-phosphate + H2O <=> N-Acetylneuraminate + Orthophosphate (R01805, EC 3.1.3.29). Catalysed by N-acylneuraminate-9-phosphatase: 131261207.
Step 5: N-Acetylneuraminate <=> CMP-N-acetylneuraminate. CTP + N-Acetylneuraminate <=> Diphosphate + CMP-N-acetylneuraminate (R01117, EC 2.7.7.43). Catalysed by N-acylneuraminate/3-deoxy-D-glycero-D-galacto-nononate cytidylyltransferase: Csas (131258662).
Step 6: CMP-N-acetylneuraminate <=> CMP-N-glycoloylneuraminate. Reaction R01115.

[Reaction sequence 7 (genes listed for only part of it)]
Step 1: UDP-glucose => UDP-glucuronate. UDP-glucose + H2O + 2 NAD+ <=> UDP-glucuronate + 2 NADH + 2 H+ (R00286, EC 1.1.1.22). Catalysed by UDPglucose 6-dehydrogenase: sgl (131266220).
Step 2: UDP-glucuronate => UDP-D-xylose. UDP-glucuronate <=> UDP-D-xylose + CO2 (R01384, EC 4.1.1.35). Catalysed by UDP-glucuronate decarboxylase: Uxs (131272244).
Step 3: UDP-D-xylose <=> UDP-L-arabinose. Reaction R01473.

[Further reactions]
  D-Fructose 6-phosphate <=> D-Mannose 6-phosphate. D-Mannose 6-phosphate <=> D-Fructose 6-phosphate (R00772, EC 5.3.1.8). Catalysed by mannose-6-phosphate isomerase: Mpi (131269622).
  N-Acetyl-alpha-D-galactosamine 1-phosphate => UDP-N-acetyl-D-galactosamine. UTP + N-Acetyl-alpha-D-galactosamine 1-phosphate <=> Diphosphate + UDP-N-acetyl-D-galactosamine (R10183, EC 2.7.7.83). Catalysed by UDP-N-acetylglucosamine/UDP-N-acetylgalactosamine diphosphorylase: mmy.
  D-Mannose 6-phosphate => 3-Deoxy-D-glycero-D-galacto-non-2-ulopyranosonate 9-phosphate. Phosphoenolpyruvate + D-Mannose 6-phosphate + H2O <=> 3-Deoxy-D-glycero-D-galacto-non-2-ulopyranosonate 9-phosphate + Orthophosphate (R11439, EC 2.5.1.132). Catalysed by sialic acid synthase: NANS.
  3-Deoxy-D-glycero-D-galacto-non-2-ulopyranosonate => CMP-3-deoxy-D-glycero-D-galacto-non-2-ulopyranosonate. CTP + 3-Deoxy-D-glycero-D-galacto-non-2-ulopyranosonate <=> Diphosphate + CMP-3-deoxy-D-glycero-D-galacto-non-2-ulopyranosonate (R11441, EC 2.7.7.92). Catalysed by N-acylneuraminate/3-deoxy-D-glycero-D-galacto-nononate cytidylyltransferase: Csas.
  myo-Inositol => D-Glucuronate. myo-Inositol + Oxygen <=> D-Glucuronate + H2O (R01184, EC 1.13.99.1). Catalysed by inositol oxygenase: 131258898.
  N-Acetyl-D-glucosamine => N-Acetyl-D-glucosamine 6-phosphate. ATP + N-Acetyl-D-glucosamine <=> ADP + N-Acetyl-D-glucosamine 6-phosphate (R01201, EC 2.7.1.59). Catalysed by N-acetylglucosamine kinase: 131269282.
  UDP-glucose <=> UDP-alpha-D-galactose (R00291, EC 5.1.3.2). Catalysed by UDP-glucose 4-epimerase: 131267307, Gale (131272231).
  alpha-D-Glucose 6-phosphate <=> D-Fructose 6-phosphate (R13199, EC 5.3.1.9). Catalysed by glucose-6-phosphate isomerase: Pgi (131272644).
  D-Fructose => D-Fructose 6-phosphate. ATP + D-Fructose <=> ADP + D-Fructose 6-phosphate (R00760, EC 2.7.1.1). Catalysed by hexokinase: Hex-A.
  D-Glucosamine => D-Glucosamine 6-phosphate. ATP + D-Glucosamine <=> ADP + D-Glucosamine 6-phosphate (R01961, EC 2.7.1.1). Catalysed by hexokinase: Hex-A.
  N-Acetyl-D-galactosamine => N-Acetyl-alpha-D-galactosamine 1-phosphate. N-Acetyl-D-galactosamine + ATP <=> N-Acetyl-alpha-D-galactosamine 1-phosphate + ADP (R08967, EC 2.7.1.157). Catalysed by N-acetylgalactosamine kinase: Galk (131267615).

Name of this pathway: Biosynthesis of nucleotide sugars - Anopheles coustani
KEGG pathway acos01250
Class: Pathway map

[Modules complete in this genome]
  UDP-Glc biosynthesis, Glc => UDP-Glc (M00549)
  UDP-Gal biosynthesis, Gal => UDP-Gal (M00554)
  UDP-GlcNAc biosynthesis, eukaryotes, Fru-6P => UDP-GlcNAc (M00892)
  GDP-L-Fuc biosynthesis, GDP-Man => GDP-L-Fuc (M01016)
  UDP-GlcNAc biosynthesis, GlcNAc => UDP-GlcNAc (M01003)
  GDP-Man biosynthesis, Man => GDP-Man (M01015)
  GDP-Man biosynthesis, Fru-6P => GDP-Man (M01000)
